Cardiolipin Biosynthesis CL(13:0/i-13:0/15:0/i-19:0) (SMP0197027)

Organism: Homo sapiens
Category: Metabolite Pathway / Metabolic

Description
Cardiolipin (CL) is an important component of the inner mitochondrial membrane where it constitutes about 20% of the total lipid composition. It is essential for the optimal function of numerous enzymes that are involved in mitochondrial energy metabolism (Wikipedia). Cardiolipin biosynthesis occurs mainly in the mitochondria, but there also exists an alternative synthesis route for CDP-diacylglycerol that takes place in the endoplasmic reticulum. This second route may supplement this pathway. All membrane-localized enzymes are coloured dark green in the image. First, dihydroxyacetone phosphate (or glycerone phosphate) from glycolysis is used by the cytosolic enzyme glycerol-3-phosphate dehydrogenase [NAD(+)] to synthesize sn-glycerol 3-phosphate. Second, the mitochondrial outer membrane enzyme glycerol-3-phosphate acyltransferase esterifies an acyl-group to the sn-1 position of sn-glycerol 3-phosphate to form 1-acyl-sn-glycerol 3-phosphate (lysophosphatidic acid or LPA). Third, the enzyme 1-acyl-sn-glycerol-3-phosphate acyltransferase converts LPA into phosphatidic acid (PA or 1,2-diacyl-sn-glycerol 3-phosphate) by esterifying an acyl-group to the sn-2 position of the glycerol backbone. PA is then transferred to the inner mitochondrial membrane to continue cardiolipin synthesis. Fourth, magnesium-dependent phosphatidate cytidylyltransferase catalyzes the conversion of PA into CDP-diacylglycerol. Fifth, CDP-diacylglycerol--glycerol-3-phosphate 3-phosphatidyltransferase synthesizes phosphatidylglycerophosphate (PGP). Sixth, phosphatidylglycerophosphatase and protein-tyrosine phosphatase dephosphorylates PGP to form phosphatidylglycerol (PG). Last, cardiolipin synthase catalyzes the synthesis of cardiolipin by transferring a phosphatidyl group from a second CDP-diacylglycerol to PG. It requires a divalent metal cation cofactor.

Reactions among these elements
1. Dihydroxyacetone phosphate + NADH => Glycerol 3-phosphate + NAD; catalyst: Glycerol-3-phosphate dehydrogenase [NAD(+)], cytoplasmic (GPD1)

Proteins
Glycerol-3-phosphate dehydrogenase [NAD(+)], cytoplasmic (GPD1, P21695); 1-Acyl-sn-glycerol-3-phosphate acyltransferase epsilon (AGPAT5, Q9NUQ2); Phosphatidate cytidylyltransferase 2 (CDS2, O95674); CDP-diacylglycerol--glycerol-3-phosphate 3-phosphatidyltransferase, mitochondrial (PGS1, Q32NB8); Phosphatidylglycerophosphatase and protein-tyrosine phosphatase 1 (PTPMT1, Q8WUK0); Cardiolipin synthase (CRLS1, Q9UJA2); Glycerol-3-phosphate acyltransferase

Genes in the diagram
GPAM

Metabolites
Coenzyme A; Cytidine monophosphate; Cytidine triphosphate; Dihydroxyacetone phosphate; Glycerol 3-phosphate; Hydrogen Ion; Isotridecanoyl-CoA; NAD; NADH; PG(16:0/16:0); Phosphate; Pyrophosphate; Tridecanoyl-CoA; Water

References
PMID 16678169, PMID 21173190, PMID 22409430, PMID 16460752, PMID 24549054, PMID 7772607, PMID 14702039, PMID 17974005